Organism: Rattus norvegicus
Category: Metabolite Pathway / Metabolic
Propagated by homology from PW016322

## Reactions
1. L-Serine + PC(20:1(11Z)/20:4(8Z,11Z,14Z,17Z)) => Choline + PS(20:1(11Z)/20:4(8Z,11Z,14Z,17Z)); catalyst: Phosphatidylserine synthase 1 (Ptdss1); EC 2.7.8.-
2. Transport: PS(20:1(11Z)/20:4(8Z,11Z,14Z,17Z)) [Endoplasmic Reticulum Membrane] => PS(20:1(11Z)/20:4(8Z,11Z,14Z,17Z)) [Mitochondrial Inner Membrane]
3. PS(20:1(11Z)/20:4(8Z,11Z,14Z,17Z)) => Carbon dioxide + PE(20:1(11Z)/20:4(8Z,11Z,14Z,17Z)); catalyst: Phosphatidylserine decarboxylase proenzyme, mitochondrial (Pisd)
4. Transport: PE(20:1(11Z)/20:4(8Z,11Z,14Z,17Z)) [Endoplasmic Reticulum Membrane] => PE(20:1(11Z)/20:4(8Z,11Z,14Z,17Z)) [Mitochondrial Inner Membrane]
5. Ethanolamine + Adenosine triphosphate => Adenosine diphosphate + Hydrogen Ion + O-Phosphoethanolamine; catalyst: Choline/ethanolamine kinase (Chka); EC 2.7.1.82
6. Cytidine triphosphate + O-Phosphoethanolamine => CDP-Ethanolamine + Pyrophosphate; catalyst: Ethanolamine-phosphate cytidylyltransferase (Pcyt2); EC 2.7.7.14
7. DG(20:1(11Z)/20:4(8Z,11Z,14Z,17Z)/0:0) + CDP-Ethanolamine => Cytidine monophosphate + PE(20:1(11Z)/20:4(8Z,11Z,14Z,17Z)); catalyst: Cholinephosphotransferase 1 (Chpt1)

## Linked pathways
Phosphatidylcholine Biosynthesis via PC(20:1(11Z)/20:4(8Z,11Z,14Z,17Z))

## Proteins
Phosphatidylserine decarboxylase proenzyme, mitochondrial (Pisd, D3ZAW2); Phosphatidylserine synthase 1 (Ptdss1, Q5PQL5); Ethanolamine-phosphate cytidylyltransferase (Pcyt2, O88637); Choline kinase alpha (Chka, Q01134); Cholinephosphotransferase 1 (Chpt1, Q66H21)

## Metabolites
Adenosine diphosphate; Adenosine triphosphate; CDP-Ethanolamine; Carbon dioxide; Choline; Cytidine monophosphate; Cytidine triphosphate; DG(20:1(11Z)/20:4(8Z,11Z,14Z,17Z)/0:0); Ethanolamine; Hydrogen Ion; L-Serine; O-Phosphoethanolamine; PC(20:1(11Z)/20:4(8Z,11Z,14Z,17Z)); PE(20:1(11Z)/20:4(8Z,11Z,14Z,17Z)); PS(20:1(11Z)/20:4(8Z,11Z,14Z,17Z)); Pyrophosphate

## Summary
Phosphatidylethanolamines (PE) are a class of phospholipids that incorporate a phosphoric acid headgroup into a diacylglycerol backbone. They are the second most abundant phospholipid in eukaryotic cell membranes, and contrary to phosphatidylcholine, it is concentrated with phosphatidylserine in the cell membrane's inner leaflet. In the visualization, all enzymes that are dark green in colour are membrane-localized. The first pathway synthesizes phosphatidylethanolamine from ethanolamine via the Kennedy pathway. First, the cytosol-localized enzyme choline/ethanolamine kinase catalyzes the conversion of choline into phosphocholine. Second, choline-phosphate cytidylyltransferase, localized to the endoplasmic reticulum membrane, catalyzes the conversion of phosphocholine to CDP-choline. Last, choline/ethanolaminephosphotransferase catalyzes phosphatidylcholine biosynthesis from CDP-choline. It requires either magnesium or manganese ions as cofactors. Phosphatidylethanolamine is also synthesized from phosphatidylserine at the mitochondrial inner membrane by phosphatidylserine decarboxylase. Phosphatidylserine, itself, is synthesized using a base-exchange reaction with phosphatidylcholine. This reaction is catalyzed by phosphatidylserine synthase which is located in the endoplasmic reticulum membrane.

## References
PMID 15057822, PMID 15632090, PMID 22673903, PMID 15489334, PMID 6862014, PMID 2618245

Pathway: Phosphatidylethanolamine Biosynthesis PE(20:1(11Z)/20:4(8Z,11Z,14Z,17Z)) (SMP0087784, PW088803)